# Arginine and proline metabolism - Bacillus mycoides ATCC 6462
KEGG pathway bmyo00330
Organism: Bacillus mycoides ATCC 6462 (Prokaryotes > Bacteria > Bacilli > Bacillus)
The steps and any description are KEGG's general ones. This genome's genes are matched to them by orthology.
Class: Metabolism > Amino acid metabolism

## Polyamine biosynthesis, arginine => agmatine => putrescine => spermidine (module M00133, complete in this genome)
1) L-Arginine => Agmatine. L-Arginine <=> Agmatine + CO2 (R00566, EC 4.1.1.19). Catalysed by arginine decarboxylase: speA (BG05_2063).
2) Agmatine => Putrescine. Agmatine + H2O <=> Putrescine + Urea (R01157, EC 3.5.3.11). Catalysed by agmatinase: speB (BG05_639).
3) New starting compound: S-Adenosyl-L-methionine => S-Adenosylmethioninamine. S-Adenosyl-L-methionine + H+ <=> S-Adenosylmethioninamine + CO2 (R00178, EC 4.1.1.50). Catalysed by S-adenosylmethionine decarboxylase: speD (BG05_1459), speD (BG05_836).
4) S-Adenosylmethioninamine + Putrescine => Spermidine. S-Adenosylmethioninamine + Putrescine <=> 5'-Methylthioadenosine + Spermidine (R01920, EC 2.5.1.16). Catalysed by spermidine synthase: speE (BG05_638), BG05_837.

## Proline metabolism (module M00972, complete in this genome)
1) L-Ornithine <=> L-Glutamate 5-semialdehyde. L-Ornithine + 2-Oxoglutarate <=> L-Glutamate 5-semialdehyde + L-Glutamate (R00667, EC 2.6.1.13). Catalysed by ornithine--oxo-acid transaminase: rocD (BG05_4744).
2) L-Glutamate 5-semialdehyde <=> (S)-1-Pyrroline-5-carboxylate. L-Glutamate 5-semialdehyde <=> (S)-1-Pyrroline-5-carboxylate + H2O (R03314). Non-enzymatic.
3) (S)-1-Pyrroline-5-carboxylate <=> L-Proline. L-Proline + NAD+ <=> (S)-1-Pyrroline-5-carboxylate + NADH + H+ (R01248, EC 1.5.1.2). Catalysed by pyrroline-5-carboxylate reductase: proC (BG05_1884), proC (BG05_291), proC (BG05_3031). Alternatively: L-Proline + NADP+ <=> (S)-1-Pyrroline-5-carboxylate + NADPH + H+ (R01251, EC 1.5.1.2). Catalysed by pyrroline-5-carboxylate reductase: proC.
4) L-Proline => (S)-1-Pyrroline-5-carboxylate. L-Proline + Quinone <=> (S)-1-Pyrroline-5-carboxylate + Hydroquinone (R01253, EC 1.5.5.2). Catalysed by proline dehydrogenase: BG05_1012.

## Proline biosynthesis, glutamate => proline (module M00015, complete in this genome)
1) L-Glutamate => L-Glutamyl 5-phosphate. ATP + L-Glutamate <=> ADP + L-Glutamyl 5-phosphate (R00239, EC 2.7.2.11). Catalysed by glutamate 5-kinase: proB (BG05_3032).
2) L-Glutamyl 5-phosphate => L-Glutamate 5-semialdehyde. L-Glutamate 5-semialdehyde + Orthophosphate + NADP+ <=> L-Glutamyl 5-phosphate + NADPH + H+ (R03313, EC 1.2.1.41). Catalysed by glutamate-5-semialdehyde dehydrogenase: proA (BG05_3033).
3) L-Glutamate 5-semialdehyde <=> (S)-1-Pyrroline-5-carboxylate. L-Glutamate 5-semialdehyde <=> (S)-1-Pyrroline-5-carboxylate + H2O (R03314). Non-enzymatic.
4) (S)-1-Pyrroline-5-carboxylate <=> L-Proline. Reaction R01251 (proC), as in step 3 of module M00972.

## GABA biosynthesis, eukaryotes, putrescine => GABA (module M00135, complete in this genome)
1) Putrescine => N-Acetylputrescine. Reaction R01156. No gene is listed for this step.
2) N-Acetylputrescine => N4-Acetylaminobutanal. N-Acetylputrescine + H2O + Oxygen <=> N4-Acetylaminobutanal + Ammonia + Hydrogen peroxide (R04025, EC 1.4.3.4). Catalysed by monoamine oxidase: BG05_3969, BG05_4060.
3) N4-Acetylaminobutanal => 4-Acetamidobutanoate. N4-Acetylaminobutanal + NAD+ + H2O <=> 4-Acetamidobutanoate + NADH + H+ (R05050, EC 1.2.1.3). Catalysed by aldehyde dehydrogenase (NAD+): BG05_2457, BG05_3192, BG05_4619.
4) 4-Acetamidobutanoate => 4-Aminobutanoate. Reaction R01987. No gene is listed for this step.

## Further reactions
gamma-L-Glutamylputrescine => gamma-Glutamyl-gamma-aminobutyraldehyde. gamma-L-Glutamylputrescine + H2O + Oxygen <=> gamma-Glutamyl-gamma-aminobutyraldehyde + Ammonia + Hydrogen peroxide (R07415, EC 1.4.3.-). Catalysed by gamma-glutamylputrescine oxidase: BG05_2536.
L-Glutamate 5-semialdehyde => L-Glutamate. L-Glutamate 5-semialdehyde + NADP+ + H2O <=> L-Glutamate + NADPH + H+ (R13148, EC 1.2.1.88). Catalysed by 1-pyrroline-5-carboxylate dehydrogenase: pruA (BG05_159).
L-Arginine => L-Ornithine. L-Arginine + H2O <=> L-Ornithine + Urea (R00551, EC 3.5.3.1). Catalysed by arginase: rocF (BG05_322).
N(omega)-Hydroxyarginine => Nitric oxide. 2 N(omega)-Hydroxyarginine + Reduced flavodoxin + 2 Oxygen <=> 2 L-Citrulline + 2 Nitric oxide + Oxidized flavodoxin + 2 H2O (R11713, EC 1.14.14.47). Catalysed by nitric-oxide synthase, bacterial: BG05_562.
4-Guanidinobutanamide => 4-Guanidinobutanoate. 4-Guanidinobutanamide + H2O <=> 4-Guanidinobutanoate + Ammonia (R03180, EC 3.5.1.4). Catalysed by amidase: BG05_3289, BG05_3920, BG05_4064.
L-Arginine => N(omega)-Hydroxyarginine. 2 L-Arginine + 2 Reduced flavodoxin + 2 Oxygen <=> 2 N(omega)-Hydroxyarginine + 2 Oxidized flavodoxin + 2 H2O (R11712, EC 1.14.14.47). Catalysed by nitric-oxide synthase, bacterial: BG05_562.
Agmatine => N-Carbamoylputrescine. Agmatine + H2O <=> N-Carbamoylputrescine + Ammonia (R01416, EC 3.5.3.12). Catalysed by agmatine deiminase: BG05_2506, BG05_2512.
4-Aminobutyraldehyde => 4-Aminobutanoate. 4-Aminobutyraldehyde + NADP+ + H2O <=> 4-Aminobutanoate + NADPH + H+ (R01986, EC 1.2.1.3). Catalysed by aldehyde dehydrogenase (NAD+): BG05_2457, BG05_3192, BG05_4619.
4-Aminobutyraldehyde => 4-Aminobutanoate. 4-Aminobutyraldehyde + NAD+ + H2O <=> 4-Aminobutanoate + NADH + H+ (R02549, EC 1.2.1.3). Catalysed by aldehyde dehydrogenase (NAD+): BG05_2457, BG05_3192, BG05_4619.
Putrescine => N-Acetylputrescine. Acetyl-CoA + Putrescine <=> CoA + N-Acetylputrescine (R01154, EC 2.3.1.57). Catalysed by diamine N-acetyltransferase: BG05_3356, BG05_3965, speG (BG05_947).
Putrescine => 4-Aminobutyraldehyde. Putrescine + 2-Oxoglutarate <=> 4-Aminobutyraldehyde + L-Glutamate (R01155, EC 2.6.1.82). Catalysed by putrescine aminotransferase: ygjG (BG05_4537).
L-Glutamate 5-semialdehyde => L-Glutamate. L-Glutamate 5-semialdehyde + NAD+ + H2O <=> L-Glutamate + NADH + H+ (R00245, EC 1.2.1.88). Catalysed by 1-pyrroline-5-carboxylate dehydrogenase: pruA.
(S)-1-Pyrroline-5-carboxylate => L-Glutamate. (S)-1-Pyrroline-5-carboxylate + NAD+ + 2 H2O <=> L-Glutamate + NADH + H+ (R00707, EC 1.2.1.88). Catalysed by 1-pyrroline-5-carboxylate dehydrogenase: pruA.
L-Proline => Hydroxyproline. L-Proline + 2-Oxoglutarate + Oxygen <=> Hydroxyproline + Succinate + CO2 (R01252, EC 1.14.11.2). Catalysed by prolyl 4-hydroxylase: BG05_1782.
L-1-Pyrroline-3-hydroxy-5-carboxylate => Hydroxyproline. Hydroxyproline + NAD+ <=> L-1-Pyrroline-3-hydroxy-5-carboxylate + NADH + H+ (R03291, EC 1.5.1.2). Catalysed by pyrroline-5-carboxylate reductase: proC.
L-1-Pyrroline-3-hydroxy-5-carboxylate => Hydroxyproline. Hydroxyproline + NADP+ <=> L-1-Pyrroline-3-hydroxy-5-carboxylate + NADPH + H+ (R03293, EC 1.5.1.2). Catalysed by pyrroline-5-carboxylate reductase: proC.
L-4-Hydroxyglutamate semialdehyde => L-erythro-4-Hydroxyglutamate. L-erythro-4-Hydroxyglutamate + NADH + H+ <=> L-4-Hydroxyglutamate semialdehyde + NAD+ + H2O (R05051, EC 1.2.1.88). Catalysed by 1-pyrroline-5-carboxylate dehydrogenase: pruA.
L-erythro-4-Hydroxyglutamate => (4R)-4-Hydroxy-2-oxoglutarate. L-erythro-4-Hydroxyglutamate + 2-Oxoglutarate <=> (4R)-4-Hydroxy-2-oxoglutarate + L-Glutamate (R05052, EC 2.6.1.1). Catalysed by aspartate aminotransferase: BG05_4346.
L-erythro-4-Hydroxyglutamate => (4R)-4-Hydroxy-2-oxoglutarate. D-Aspartate + (4R)-4-Hydroxy-2-oxoglutarate <=> Oxaloacetate + L-erythro-4-Hydroxyglutamate (R05053, EC 2.6.1.21). Catalysed by D-alanine transaminase: dat (BG05_3779), dat (BG05_816).
L-1-Pyrroline-3-hydroxy-5-carboxylate => L-erythro-4-Hydroxyglutamate. L-1-Pyrroline-3-hydroxy-5-carboxylate + NAD+ + 2 H2O <=> L-erythro-4-Hydroxyglutamate + NADH + H+ (R04444, EC 1.2.1.88). Catalysed by 1-pyrroline-5-carboxylate dehydrogenase: pruA.
L-1-Pyrroline-3-hydroxy-5-carboxylate => L-erythro-4-Hydroxyglutamate. L-1-Pyrroline-3-hydroxy-5-carboxylate + NADP+ + 2 H2O <=> L-erythro-4-Hydroxyglutamate + NADPH + H+ (R04445, EC 1.2.1.88). Catalysed by 1-pyrroline-5-carboxylate dehydrogenase: pruA.
L-Proline <=> D-Proline (R01255, EC 5.1.1.4). Catalysed by proline racemase: BG05_3189, BG05_5005.
Peptide => L-Proline. Peptide + H2O <=> L-Proline + Peptide (R00135, EC 3.4.11.5). Catalysed by proline iminopeptidase: BG05_1371, BG05_3815.

## Modules complete in this genome
Polyamine biosynthesis, arginine => agmatine => putrescine => spermidine (M00133)
GABA biosynthesis, eukaryotes, putrescine => GABA (M00135)
Proline biosynthesis, glutamate => proline (M00015)
Proline degradation, proline => glutamate (M00970)
Proline metabolism (M00972)
